# Monobactam biosynthesis - Listeria monocytogenes CFSAN006122
KEGG pathway lmv00261
Organism: Listeria monocytogenes CFSAN006122 (Prokaryotes > Bacteria > Bacilli > Listeria)
Genes are placed on KEGG's reference pathway by orthology. The organism may not use every step.
Class: Metabolism > Biosynthesis of other secondary metabolites

Monobactams are beta-lactam antibiotics containing a monocyclic beta-lactam nucleus, which is structurally different from penicillin and cephalosporin core structures with another fused ring. This diagram shows biosynthesis of nocardicin A, a naturally occurring monobactam, via the pentapeptide formed by condensation of L-4-hydroxyphenylglycine (L-pHPG), L-arginine and L-serine. Other naturally occurring monobactams are also shown but the biosynthetic pathway is not yet fully characterized. Sulfazecin and other 3-aminomonobactamic acid derivatives are derived from serine or threonine, and tabtoxinine-beta-lactam is a phytotoxin. Aztreonam, a synthetic monobactam originally isolated as SQ 26,180 from Chromobacterium violaceum, is the first clinically used monobactam.

Reactions
L-Aspartate => 4-Phospho-L-aspartate. ATP + L-Aspartate <=> ADP + 4-Phospho-L-aspartate (R00480, EC 2.7.2.4). Catalysed by aspartate kinase: Y193_03845, dapG (Y193_08525), Y193_09565.
Pyruvate + L-Aspartate 4-semialdehyde => (2S,4S)-4-Hydroxy-2,3,4,5-tetrahydrodipicolinate. L-Aspartate 4-semialdehyde + Pyruvate <=> (2S,4S)-4-Hydroxy-2,3,4,5-tetrahydrodipicolinate + H2O (R10147, EC 4.3.3.7). Catalysed by 4-hydroxy-tetrahydrodipicolinate synthase: dapA (Y193_08530).
(2S,4S)-4-Hydroxy-2,3,4,5-tetrahydrodipicolinate => 2,3,4,5-Tetrahydrodipicolinate. 2,3,4,5-Tetrahydrodipicolinate + NAD+ + H2O <=> (2S,4S)-4-Hydroxy-2,3,4,5-tetrahydrodipicolinate + NADH + H+ (R04198, EC 1.17.1.8). Catalysed by 4-hydroxy-tetrahydrodipicolinate reductase: Y193_06020.
(2S,4S)-4-Hydroxy-2,3,4,5-tetrahydrodipicolinate => 2,3,4,5-Tetrahydrodipicolinate. 2,3,4,5-Tetrahydrodipicolinate + NADP+ + H2O <=> (2S,4S)-4-Hydroxy-2,3,4,5-tetrahydrodipicolinate + NADPH + H+ (R04199, EC 1.17.1.8). Catalysed by 4-hydroxy-tetrahydrodipicolinate reductase: Y193_06020.

Other genes on the map
Y193_08520: aspartate-semialdehyde dehydrogenase [K00133; EC 1.2.1.11]
